# De Novo Triacylglycerol Biosynthesis TG(16:0/18:0/22:5(7Z,10Z,13Z,16Z,19Z)) (SMP0065193, PW066203)

Organism: Mus musculus
Category: Metabolic

## Summary
A triglyceride (TG, triacylglycerol, TAG, or triacylglyceride) is an ester derived from glycerol and three fatty acids. Triglycerides are the main constituents of body fat in humans and other animals, as well as vegetable fat. They are also present in the blood to enable the bidirectional transference of adipose fat and blood glucose from the liver, and are a major component of human skin oils (Wikipedia). De novo biosynthesis of triglycerides is also known as the phosphatidic acid pathway, and it is mainly associated with the liver and adipose tissue. All membrane-localized enzymes are coloured dark green in the image. First, dihydroxyacetone phosphate (or glycerone phosphate) from glycolysis is used by the cytosolic enzyme glycerol-3-phosphate dehydrogenase [NAD(+)] to synthesize sn-glycerol 3-phosphate. Second, the mitochondrial outer membrane enzyme glycerol-3-phosphate acyltransferase esterifies an acyl-group to the sn-1 position of sn-glycerol 3-phosphate to form 1-acyl-sn-glycerol 3-phosphate (lysophosphatidic acid or LPA). The next three steps are localized to the endoplasmic reticulum membrane. The enzyme 1-acyl-sn-glycerol-3-phosphate acyltransferase converts LPA into phosphatidic acid (1,2-diacyl-sn-glycerol 3-phosphate) by esterifying an acyl-group to the sn-2 position of the glycerol backbone. Next, magnesium-dependent phosphatidate phosphatase catalyzes the conversion of phosphatidic acid into diacylglycerol. Last, the enzyme diacylglycerol O-acyltransferase synthesizes triacylglycerol from diacylglycerol and a fatty acyl-CoA.

## Proteins
Diacylglycerol O-acyltransferase 1 (Dgat1, Q9Z2A7); Glycerol-3-phosphate acyltransferase 1, mitochondrial (Gpam, Q61586); Phosphatidate phosphatase LPIN1 (Lpin1, Q91ZP3); 1-acyl-sn-glycerol-3-phosphate acyltransferase beta (Agpat2, Q8K3K7); Glycerol-3-phosphate dehydrogenase [NAD(+)], cytoplasmic (Gpd1, P13707)

## Metabolites
Clupanodonoyl-CoA; Coenzyme A; DG(16:0/18:0/0:0); Dihydroxyacetone phosphate; Glycerol 3-phosphate; Hydrogen Ion; LPA(16:0/0:0); NAD; NADH; PA(16:0/18:0); Palmityl-CoA; Phosphate; Stearoyl-CoA; TG(16:0/18:0/22:5(7Z,10Z,13Z,16Z,19Z)); Water

## Reactions
1. NADH + Dihydroxyacetone phosphate + Hydrogen Ion => NAD + Glycerol 3-phosphate; catalyst: Glycerol-3-phosphate dehydrogenase [NAD(+)], cytoplasmic (Gpd1)
2. Palmityl-CoA + Glycerol 3-phosphate => Coenzyme A + LPA(16:0/0:0); catalyst: Glycerol-3-phosphate acyltransferase 1, mitochondrial (Gpam)
3. Transport: LPA(16:0/0:0) [Mitochondrial Outer Membrane] => LPA(16:0/0:0) [Endoplasmic Reticulum Membrane]
4. Stearoyl-CoA + LPA(16:0/0:0) => Coenzyme A + PA(16:0/18:0); catalyst: 1-acyl-sn-glycerol-3-phosphate acyltransferase beta (Agpat2)
5. Water + PA(16:0/18:0) => DG(16:0/18:0/0:0) + Phosphate; catalyst: Phosphatidate phosphatase LPIN1 (Lpin1)
6. Clupanodonoyl-CoA + DG(16:0/18:0/0:0) => TG(16:0/18:0/22:5(7Z,10Z,13Z,16Z,19Z)) + Coenzyme A; catalyst: Diacylglycerol O-acyltransferase 1 (Dgat1)

## Linked pathways
Glycolysis via Dihydroxyacetone phosphate